Heme synthesis in Escherichia coli O111 H8 str CVM9602
Subsystem of AGORA2 Escherichia coli O111 H8 str CVM9602, a genome-scale metabolic model of Escherichia coli O111 H8 str CVM9602, version 2.01. It holds 9 reactions and 8 genes.

reaction | equation | compartment | EC | gene rule | PMID
Ferrochelatase, Cytosol | Fe2+ + Protoporphyrin -> 2 H+ + Protoheme | cytosol | - | BC49_RS06985 | -
Heme O synthase | Farnesyl diphosphate + H2O + Protoheme -> Heme O + Diphosphate | cytosol | 2.5.1.- | BC49_RS19355 | -
glutamate-1-semialdehyde aminotransferase | L-Glutamate 1-semialdehyde <-> 5-Amino-4-oxopentanoate | cytosol | 5.4.3.8 | BC49_RS23750 | -
Porphobilinogen Synthase | 2 5-Amino-4-oxopentanoate -> 2 H2O + H+ + Porphobilinogen | cytosol | 4.2.1.24 | BC49_RS22100 | -
Hydroxymethylbilane Synthase | H2O + 4 Porphobilinogen -> Hydroxymethylbilane + 4 Ammonium | cytosol | 2.5.1.61, 4.3.1.8 | BC49_RS17935 | -
Uroporphyrinogen-Iii Synthase | Hydroxymethylbilane -> H2O + Uroporphyrinogen III | cytosol | 4.2.1.75 | BC49_RS17930 | -
Uroporphyrinogen Decarboxylase (Uroporphyrinogen Iii) | 4 H+ + Uroporphyrinogen III -> 4 CO2 + Coproporphyrinogen III | cytosol | 4.1.1.37 | BC49_RS07145 | -
Coproporphyrinogen Oxidase (O2 Required) | Coproporphyrinogen III + 2 H+ + O2 -> 2 CO2 + 2 H2O + Protoporphyrinogen IX | cytosol | 1.3.3.3 | BC49_RS23350 | -
uroporphyrinogen decarboxylase (uroporphyrinogen I) | UroporphyrinogenI + 4 H+ -> 4 CO2 + Coproporphyrinogen I | cytosol | 4.1.1.37 | BC49_RS07145 | -